Biosynthesis of amino acids - Chlorobium phaeobacteroides BS1
KEGG pathway cpb01230
Organism: Chlorobium phaeobacteroides BS1 (Prokaryotes > Bacteria > Chlorobiota > Chlorobium)
Projected from a reference pathway through KEGG orthologs, so not all of it need apply to this organism.
Class: Pathway map

This map presents a modular architecture of the biosynthesis pathways of twenty amino acids, which may be viewed as consisting of the core part and its extensions. The core part is the KEGG module for conversion of three-carbon compounds from glyceraldehyde-3P to pyruvate, together with the pathways around serine and glycine. This KEGG module is the most conserved one in the KEGG MODULE database and is found in almost all the completely sequenced genomes. The extensions are the pathways containing the reaction modules RM001, RM033, RM032, and RM002 for biosynthesis of branched-chain amino acids (left) and basic amino acids (bottom), and the pathways for biosynthesis of histidine and aromatic amino acids (top right). It is interesting to note that the so-called essential amino acids that cannot be synthesized in human and other organisms generally appear in these extensions. Furthermore, the bottom extension of basic amino acids appears to be most divergent containing multiple pathways for lysine biosynthesis and multiple gene sets for arginine biosynthesis.

Valine/isoleucine biosynthesis, pyruvate => valine / 2-oxobutanoate => isoleucine (module M00019, complete in this genome)
Step 1: Pyruvate => (S)-2-Acetolactate. (S)-2-Acetolactate + CO2 <=> 2 Pyruvate (R00226, EC 2.2.1.6). Catalysed by acetolactate synthase I/II/III large subunit: Cphamn1_1717; acetolactate synthase I/III small subunit: Cphamn1_1718.
Step 2: (S)-2-Acetolactate <=> 3-Hydroxy-3-methyl-2-oxobutanoic acid (R05071, EC 1.1.1.86). Catalysed by ketol-acid reductoisomerase: Cphamn1_1719.
Step 3: 3-Hydroxy-3-methyl-2-oxobutanoic acid => (R)-2,3-Dihydroxy-3-methylbutanoate. (R)-2,3-Dihydroxy-3-methylbutanoate + NADP+ <=> 3-Hydroxy-3-methyl-2-oxobutanoic acid + NADPH + H+ (R04440, EC 1.1.1.86). Catalysed by ketol-acid reductoisomerase: Cphamn1_1719.
- Alternative to steps 2-3: (S)-2-Acetolactate => (R)-2,3-Dihydroxy-3-methylbutanoate. (R)-2,3-Dihydroxy-3-methylbutanoate + NADP+ <=> (S)-2-Acetolactate + NADPH + H+ (R04439, EC 1.1.1.86). Catalysed by ketol-acid reductoisomerase: Cphamn1_1719.
Step 4: (R)-2,3-Dihydroxy-3-methylbutanoate => 3-Methyl-2-oxobutanoic acid. (R)-2,3-Dihydroxy-3-methylbutanoate <=> 3-Methyl-2-oxobutanoic acid + H2O (R04441, EC 4.2.1.9). Catalysed by dihydroxy-acid dehydratase: Cphamn1_1716.
Step 5: 3-Methyl-2-oxobutanoic acid <=> L-Valine. L-Valine + 2-Oxoglutarate <=> 3-Methyl-2-oxobutanoic acid + L-Glutamate (R01214, EC 2.6.1.42). Catalysed by branched-chain amino acid aminotransferase: Cphamn1_0607.
Step 6: New starting compound: 2-Oxobutanoate => (S)-2-Aceto-2-hydroxybutanoate. Pyruvate + 2-Oxobutanoate <=> (S)-2-Aceto-2-hydroxybutanoate + CO2 (R08648, EC 2.2.1.6). Catalysed by acetolactate synthase I/II/III large subunit: Cphamn1_1717; acetolactate synthase I/III small subunit: Cphamn1_1718.
Step 7: (S)-2-Aceto-2-hydroxybutanoate <=> (R)-3-Hydroxy-3-methyl-2-oxopentanoate (R05069, EC 1.1.1.86). Catalysed by ketol-acid reductoisomerase: Cphamn1_1719.
Step 8: (R)-3-Hydroxy-3-methyl-2-oxopentanoate => (R)-2,3-Dihydroxy-3-methylpentanoate. (R)-2,3-Dihydroxy-3-methylpentanoate + NADP+ <=> (R)-3-Hydroxy-3-methyl-2-oxopentanoate + NADPH + H+ (R05068, EC 1.1.1.86). Catalysed by ketol-acid reductoisomerase: Cphamn1_1719.
Step 9: (R)-2,3-Dihydroxy-3-methylpentanoate => (S)-3-Methyl-2-oxopentanoic acid. (R)-2,3-Dihydroxy-3-methylpentanoate <=> (S)-3-Methyl-2-oxopentanoic acid + H2O (R05070, EC 4.2.1.9). Catalysed by dihydroxy-acid dehydratase: Cphamn1_1716.
Step 10: (S)-3-Methyl-2-oxopentanoic acid <=> L-Isoleucine. L-Isoleucine + 2-Oxoglutarate <=> (S)-3-Methyl-2-oxopentanoic acid + L-Glutamate (R02199, EC 2.6.1.42). Catalysed by branched-chain amino acid aminotransferase: Cphamn1_0607.

Tryptophan biosynthesis, chorismate => tryptophan (module M00023, complete in this genome)
Step 1: Chorismate => Anthranilate. Chorismate + Ammonia <=> Anthranilate + Pyruvate + H2O (R00985, EC 4.1.3.27). Catalysed by anthranilate synthase component I: Cphamn1_0904; anthranilate synthase component II: Cphamn1_2048. Alternatively: Chorismate + L-Glutamine <=> Anthranilate + Pyruvate + L-Glutamate (R00986, EC 4.1.3.27). Catalysed by anthranilate synthase component I: Cphamn1_0904; anthranilate synthase component II: Cphamn1_2048.
Step 2: Anthranilate => N-(5-Phospho-D-ribosyl)anthranilate. N-(5-Phospho-D-ribosyl)anthranilate + Diphosphate <=> Anthranilate + 5-Phospho-alpha-D-ribose 1-diphosphate (R01073, EC 2.4.2.18). Catalysed by anthranilate phosphoribosyltransferase: Cphamn1_0603.
Step 3: N-(5-Phospho-D-ribosyl)anthranilate <=> 1-(2-Carboxyphenylamino)-1-deoxy-D-ribulose 5-phosphate (R03509, EC 5.3.1.24). Catalysed by phosphoribosylanthranilate isomerase: Cphamn1_1642.
Step 4: 1-(2-Carboxyphenylamino)-1-deoxy-D-ribulose 5-phosphate => Indoleglycerol phosphate. 1-(2-Carboxyphenylamino)-1-deoxy-D-ribulose 5-phosphate <=> Indoleglycerol phosphate + CO2 + H2O (R03508, EC 4.1.1.48). Catalysed by indole-3-glycerol phosphate synthase: Cphamn1_0535.
Step 5: Indoleglycerol phosphate => L-Tryptophan. L-Serine + Indoleglycerol phosphate <=> L-Tryptophan + D-Glyceraldehyde 3-phosphate + H2O (R02722, EC 4.2.1.20). Catalysed by tryptophan synthase alpha chain: Cphamn1_0786; tryptophan synthase beta chain: Cphamn1_0776; tryptophan synthase beta chain: Cphamn1_0356.

Threonine biosynthesis, aspartate => homoserine => threonine (module M00018, complete in this genome)
Step 1: L-Aspartate => 4-Phospho-L-aspartate. ATP + L-Aspartate <=> ADP + 4-Phospho-L-aspartate (R00480, EC 2.7.2.4). Catalysed by aspartate kinase: Cphamn1_2445; bifunctional aspartokinase / homoserine dehydrogenase 1: Cphamn1_0299.
Step 2: 4-Phospho-L-aspartate => L-Aspartate 4-semialdehyde. L-Aspartate 4-semialdehyde + Orthophosphate + NADP+ <=> 4-Phospho-L-aspartate + NADPH + H+ (R02291, EC 1.2.1.11). Catalysed by aspartate-semialdehyde dehydrogenase: Cphamn1_2183.
Step 3: L-Aspartate 4-semialdehyde => L-Homoserine. L-Homoserine + NAD+ <=> L-Aspartate 4-semialdehyde + NADH + H+ (R01773, EC 1.1.1.3). Catalysed by bifunctional aspartokinase / homoserine dehydrogenase 1: Cphamn1_0299. Alternatively: L-Homoserine + NADP+ <=> L-Aspartate 4-semialdehyde + NADPH + H+ (R01775, EC 1.1.1.3). Catalysed by bifunctional aspartokinase / homoserine dehydrogenase 1: Cphamn1_0299.
Step 4: L-Homoserine => O-Phospho-L-homoserine. ATP + L-Homoserine <=> ADP + O-Phospho-L-homoserine (R01771, EC 2.7.1.39). Catalysed by homoserine kinase: Cphamn1_0296.
Step 5: O-Phospho-L-homoserine => L-Threonine. O-Phospho-L-homoserine + H2O <=> L-Threonine + Orthophosphate (R01466, EC 4.2.3.1). Catalysed by threonine synthase: Cphamn1_0295.

Ornithine biosynthesis, glutamate => ornithine (module M00028, complete in this genome)
Step 1: L-Glutamate => N-Acetyl-L-glutamate. Acetyl-CoA + L-Glutamate <=> CoA + N-Acetyl-L-glutamate (R00259, EC 2.3.1.1). Catalysed by amino-acid N-acetyltransferase: Cphamn1_2308; glutamate N-acetyltransferase / amino-acid N-acetyltransferase: Cphamn1_1336.
Step 2: N-Acetyl-L-glutamate => N-Acetyl-L-glutamate 5-phosphate. ATP + N-Acetyl-L-glutamate <=> ADP + N-Acetyl-L-glutamate 5-phosphate (R02649, EC 2.7.2.8). Catalysed by acetylglutamate kinase: Cphamn1_1335.
Step 3: N-Acetyl-L-glutamate 5-phosphate => N-Acetyl-L-glutamate 5-semialdehyde. N-Acetyl-L-glutamate 5-semialdehyde + Orthophosphate + NADP+ <=> N-Acetyl-L-glutamate 5-phosphate + NADPH + H+ (R03443, EC 1.2.1.38). Catalysed by N-acetyl-gamma-glutamyl-phosphate reductase: Cphamn1_1337.
Step 4: N-Acetyl-L-glutamate 5-semialdehyde => N-Acetylornithine. N-Acetylornithine + 2-Oxoglutarate <=> N-Acetyl-L-glutamate 5-semialdehyde + L-Glutamate (R02283, EC 2.6.1.11). Catalysed by acetylornithine/N-succinyldiaminopimelate aminotransferase: Cphamn1_0638.
Step 5: N-Acetylornithine => L-Ornithine. N-Acetylornithine + L-Glutamate <=> L-Ornithine + N-Acetyl-L-glutamate (R02282, EC 2.3.1.35). Catalysed by glutamate N-acetyltransferase / amino-acid N-acetyltransferase: Cphamn1_1336.

Pentose phosphate pathway, non-oxidative phase, fructose-6P => ribose-5P (module M00007, complete in this genome)
Step 1: D-Fructose 6-phosphate + D-Glyceraldehyde 3-phosphate <=> D-Erythrose 4-phosphate + D-Xylulose 5-phosphate (R01067, EC 2.2.1.1). Catalysed by transketolase: Cphamn1_1107, Cphamn1_1178, Cphamn1_2102.
Step 2: D-Erythrose 4-phosphate + D-Fructose 6-phosphate <=> Sedoheptulose 7-phosphate + D-Glyceraldehyde 3-phosphate. Sedoheptulose 7-phosphate + D-Glyceraldehyde 3-phosphate <=> D-Erythrose 4-phosphate + D-Fructose 6-phosphate (R08575, EC 2.2.1.2). Catalysed by transaldolase: Cphamn1_2476.
Step 3: Sedoheptulose 7-phosphate + D-Glyceraldehyde 3-phosphate <=> D-Ribose 5-phosphate + D-Xylulose 5-phosphate (R01641, EC 2.2.1.1). Catalysed by transketolase: Cphamn1_1107, Cphamn1_1178, Cphamn1_2102.
Step 4: D-Xylulose 5-phosphate <=> D-Ribulose 5-phosphate. D-Ribulose 5-phosphate <=> D-Xylulose 5-phosphate (R01529, EC 5.1.3.1). Catalysed by ribulose-phosphate 3-epimerase: Cphamn1_0536.
Step 5: D-Ribulose 5-phosphate <=> D-Ribose 5-phosphate. D-Ribose 5-phosphate <=> D-Ribulose 5-phosphate (R01056, EC 5.3.1.6). Catalysed by ribose 5-phosphate isomerase B: Cphamn1_1322.

Serine biosynthesis, glycerate-3P => serine (module M00020, complete in this genome)
Step 1: 3-Phospho-D-glycerate <=> 3-Phosphonooxypyruvate. 3-Phospho-D-glycerate + NAD+ <=> 3-Phosphonooxypyruvate + NADH + H+ (R01513, EC 1.1.1.95). Catalysed by D-3-phosphoglycerate dehydrogenase / 2-oxoglutarate reductase: Cphamn1_1569.
Step 2: 3-Phosphonooxypyruvate <=> O-Phospho-L-serine. O-Phospho-L-serine + 2-Oxoglutarate <=> 3-Phosphonooxypyruvate + L-Glutamate (R04173, EC 2.6.1.52). Catalysed by phosphoserine aminotransferase: Cphamn1_1568.
Step 3: O-Phospho-L-serine => L-Serine. O-Phospho-L-serine + H2O <=> L-Serine + Orthophosphate (R00582, EC 3.1.3.3). Catalysed by phosphoserine phosphatase: Cphamn1_0341.

Citrate cycle, first carbon oxidation, oxaloacetate => 2-oxoglutarate (module M00010, complete in this genome)
Step 1: Oxaloacetate + Acetyl-CoA => Citrate. Citrate + CoA <=> Acetyl-CoA + H2O + Oxaloacetate (R00351, EC 2.3.3.1). Catalysed by citrate synthase: Cphamn1_2068.
Step 2: Citrate => Isocitrate. Citrate <=> cis-Aconitate + H2O (R01325, EC 4.2.1.3). Catalysed by aconitate hydratase 2 / 2-methylisocitrate dehydratase: Cphamn1_1817; aconitate hydratase A / 2-methylisocitrate dehydratase: Cphamn1_2466. Then: Isocitrate <=> cis-Aconitate + H2O (R01900, EC 4.2.1.3). Catalysed by aconitate hydratase 2 / 2-methylisocitrate dehydratase: Cphamn1_1817; aconitate hydratase A / 2-methylisocitrate dehydratase: Cphamn1_2466. Alternatively: Citrate <=> Isocitrate (R01324, EC 4.2.1.3). Catalysed by aconitate hydratase 2 / 2-methylisocitrate dehydratase: Cphamn1_1817; aconitate hydratase A / 2-methylisocitrate dehydratase: Cphamn1_2466.
Step 3: Isocitrate => 2-Oxoglutarate. Isocitrate + NADP+ <=> Oxalosuccinate + NADPH + H+ (R01899, EC 1.1.1.42). Catalysed by isocitrate dehydrogenase: Cphamn1_0799. Then: Oxalosuccinate <=> 2-Oxoglutarate + CO2 (R00268, EC 1.1.1.42). Catalysed by isocitrate dehydrogenase: Cphamn1_0799. Alternatively: Isocitrate + NADP+ <=> 2-Oxoglutarate + CO2 + NADPH + H+ (R00267, EC 1.1.1.42). Catalysed by isocitrate dehydrogenase: Cphamn1_0799.

Proline biosynthesis, glutamate => proline (module M00015, complete in this genome)
Step 1: L-Glutamate => L-Glutamyl 5-phosphate. ATP + L-Glutamate <=> ADP + L-Glutamyl 5-phosphate (R00239, EC 2.7.2.11). Catalysed by glutamate 5-kinase: Cphamn1_0894.
Step 2: L-Glutamyl 5-phosphate => L-Glutamate 5-semialdehyde. L-Glutamate 5-semialdehyde + Orthophosphate + NADP+ <=> L-Glutamyl 5-phosphate + NADPH + H+ (R03313, EC 1.2.1.41). Catalysed by glutamate-5-semialdehyde dehydrogenase: Cphamn1_0861.
Step 3: L-Glutamate 5-semialdehyde => (S)-1-Pyrroline-5-carboxylate. L-Glutamate 5-semialdehyde <=> (S)-1-Pyrroline-5-carboxylate + H2O (R03314). Non-enzymatic.
Step 4: (S)-1-Pyrroline-5-carboxylate => L-Proline. L-Proline + NADP+ <=> (S)-1-Pyrroline-5-carboxylate + NADPH + H+ (R01251, EC 1.5.1.2). Catalysed by pyrroline-5-carboxylate reductase: Cphamn1_2357.

Arginine biosynthesis, ornithine => arginine (module M00844, complete in this genome)
Step 1: Carbamoyl phosphate + L-Ornithine => L-Citrulline. Carbamoyl phosphate + L-Ornithine <=> Orthophosphate + L-Citrulline (R01398, EC 2.1.3.3). Catalysed by ornithine carbamoyltransferase: Cphamn1_1334.
Step 2: L-Citrulline + L-Aspartate => N-(L-Arginino)succinate. ATP + L-Citrulline + L-Aspartate <=> AMP + Diphosphate + N-(L-Arginino)succinate (R01954, EC 6.3.4.5). Catalysed by argininosuccinate synthase: Cphamn1_1332.
Step 3: N-(L-Arginino)succinate => L-Arginine + Fumarate. N-(L-Arginino)succinate <=> Fumarate + L-Arginine (R01086, EC 4.3.2.1). Catalysed by argininosuccinate lyase: Cphamn1_1327.

Cysteine biosynthesis, serine => cysteine (module M00021, complete in this genome)
Step 1: L-Serine => O-Acetyl-L-serine. L-Serine + Acetyl-CoA <=> O-Acetyl-L-serine + CoA (R00586, EC 2.3.1.30). Catalysed by serine O-acetyltransferase: Cphamn1_0921.
Step 2: O-Acetyl-L-serine + Hydrogen sulfide => L-Cysteine. O-Acetyl-L-serine + Hydrogen sulfide <=> L-Cysteine + Acetate (R00897, EC 2.5.1.47). Catalysed by cysteine synthase: Cphamn1_0642, Cphamn1_2233.

Lysine biosynthesis, succinyl-DAP pathway, aspartate => lysine (module M00016, partly present)
Step 1: L-Aspartate => 4-Phospho-L-aspartate. Reaction R00480 (Cphamn1_2445, Cphamn1_0299), as in step 1 of module M00018.
Step 2: 4-Phospho-L-aspartate => L-Aspartate 4-semialdehyde. Reaction R02291 (Cphamn1_2183), as in step 2 of module M00018.
Step 3: L-Aspartate 4-semialdehyde => (2S,4S)-4-Hydroxy-2,3,4,5-tetrahydrodipicolinate. L-Aspartate 4-semialdehyde + Pyruvate <=> (2S,4S)-4-Hydroxy-2,3,4,5-tetrahydrodipicolinate + H2O (R10147, EC 4.3.3.7). Catalysed by 4-hydroxy-tetrahydrodipicolinate synthase: Cphamn1_0593.
Step 4: (2S,4S)-4-Hydroxy-2,3,4,5-tetrahydrodipicolinate => 2,3,4,5-Tetrahydrodipicolinate. 2,3,4,5-Tetrahydrodipicolinate + NAD+ + H2O <=> (2S,4S)-4-Hydroxy-2,3,4,5-tetrahydrodipicolinate + NADH + H+ (R04198, EC 1.17.1.8). Catalysed by 4-hydroxy-tetrahydrodipicolinate reductase: Cphamn1_2084. Alternatively: 2,3,4,5-Tetrahydrodipicolinate + NADP+ + H2O <=> (2S,4S)-4-Hydroxy-2,3,4,5-tetrahydrodipicolinate + NADPH + H+ (R04199, EC 1.17.1.8). Catalysed by 4-hydroxy-tetrahydrodipicolinate reductase: Cphamn1_2084.
Step 5: 2,3,4,5-Tetrahydrodipicolinate => N-Succinyl-2-L-amino-6-oxoheptanedioate. Succinyl-CoA + 2,3,4,5-Tetrahydrodipicolinate + H2O <=> CoA + N-Succinyl-2-L-amino-6-oxoheptanedioate (R04365, EC 2.3.1.117). Catalysed by 2,3,4,5-tetrahydropyridine-2,6-dicarboxylate N-succinyltransferase: Cphamn1_0020.
Step 6: N-Succinyl-2-L-amino-6-oxoheptanedioate => N-Succinyl-LL-2,6-diaminoheptanedioate. N-Succinyl-LL-2,6-diaminoheptanedioate + 2-Oxoglutarate <=> N-Succinyl-2-L-amino-6-oxoheptanedioate + L-Glutamate (R04475, EC 2.6.1.17). Catalysed by acetylornithine/N-succinyldiaminopimelate aminotransferase: Cphamn1_0638.
Step 7: N-Succinyl-LL-2,6-diaminoheptanedioate => LL-2,6-Diaminoheptanedioate. Reaction R02734. No gene is listed for this step.
Step 8: LL-2,6-Diaminoheptanedioate <=> meso-2,6-Diaminoheptanedioate (R02735, EC 5.1.1.7). Catalysed by diaminopimelate epimerase: Cphamn1_0304.
Step 9: meso-2,6-Diaminoheptanedioate => L-Lysine. meso-2,6-Diaminoheptanedioate <=> L-Lysine + CO2 (R00451, EC 4.1.1.20). Catalysed by diaminopimelate decarboxylase: Cphamn1_0976.

Histidine biosynthesis, PRPP => histidine (module M00026, partly present)
Step 1: 5-Phospho-alpha-D-ribose 1-diphosphate => 1-(5-Phospho-D-ribosyl)-ATP. 1-(5-Phospho-D-ribosyl)-ATP + Diphosphate <=> ATP + 5-Phospho-alpha-D-ribose 1-diphosphate (R01071, EC 2.4.2.17). Catalysed by ATP phosphoribosyltransferase: Cphamn1_2223.
Step 2: 1-(5-Phospho-D-ribosyl)-ATP => Phosphoribosyl-AMP. Reaction R04035. No gene is listed for this step.
Step 3: Phosphoribosyl-AMP => 5-(5-Phospho-D-ribosylaminoformimino)-1-(5-phosphoribosyl)-imidazole-4-carboxamide. Phosphoribosyl-AMP + H2O <=> 5-(5-Phospho-D-ribosylaminoformimino)-1-(5-phosphoribosyl)-imidazole-4-carboxamide (R04037, EC 3.5.4.19). Catalysed by phosphoribosyl-AMP cyclohydrolase: Cphamn1_0466.
Step 4: 5-(5-Phospho-D-ribosylaminoformimino)-1-(5-phosphoribosyl)-imidazole-4-carboxamide <=> N-(5'-Phospho-D-1'-ribulosylformimino)-5-amino-1-(5''-phospho-D-ribosyl)-4-imidazolecarboxamide (R04640, EC 5.3.1.16). Catalysed by phosphoribosylformimino-5-aminoimidazole carboxamide ribotide isomerase: Cphamn1_0475.
Step 5: N-(5'-Phospho-D-1'-ribulosylformimino)-5-amino-1-(5''-phospho-D-ribosyl)-4-imidazolecarboxamide => D-erythro-1-(Imidazol-4-yl)glycerol 3-phosphate. N-(5'-Phospho-D-1'-ribulosylformimino)-5-amino-1-(5''-phospho-D-ribosyl)-4-imidazolecarboxamide + L-Glutamine <=> D-erythro-1-(Imidazol-4-yl)glycerol 3-phosphate + 1-(5'-Phosphoribosyl)-5-amino-4-imidazolecarboxamide + L-Glutamate (R04558, EC 4.3.2.10). Catalysed by imidazole glycerol-phosphate synthase subunit HisF: Cphamn1_1735; imidazole glycerol-phosphate synthase subunit HisH: Cphamn1_0474.
Step 6: D-erythro-1-(Imidazol-4-yl)glycerol 3-phosphate => 3-(Imidazol-4-yl)-2-oxopropyl phosphate. D-erythro-1-(Imidazol-4-yl)glycerol 3-phosphate <=> 3-(Imidazol-4-yl)-2-oxopropyl phosphate + H2O (R03457, EC 4.2.1.19). Catalysed by imidazoleglycerol-phosphate dehydratase: Cphamn1_1629.
Step 7: 3-(Imidazol-4-yl)-2-oxopropyl phosphate => L-Histidinol phosphate. L-Histidinol phosphate + 2-Oxoglutarate <=> 3-(Imidazol-4-yl)-2-oxopropyl phosphate + L-Glutamate (R03243, EC 2.6.1.9). Catalysed by histidinol-phosphate aminotransferase: Cphamn1_1096.
Step 8: L-Histidinol phosphate => L-Histidinol. L-Histidinol phosphate + H2O <=> L-Histidinol + Orthophosphate (R03013, EC 3.1.3.15). Catalysed by histidinol-phosphatase: Cphamn1_0929.
Step 9: L-Histidinol => L-Histidinal. L-Histidinol + NAD+ <=> L-Histidinal + NADH + H+ (R03012, EC 1.1.1.23). Catalysed by histidinol dehydrogenase: Cphamn1_1819.
Step 10: L-Histidinal => L-Histidine. L-Histidinal + H2O + NAD+ <=> L-Histidine + NADH + H+ (R01163, EC 1.1.1.23). Catalysed by histidinol dehydrogenase: Cphamn1_1819.

Methionine biosynthesis, aspartate => homoserine => methionine (module M00017, partly present)
Step 1: L-Aspartate => 4-Phospho-L-aspartate. Reaction R00480 (Cphamn1_2445, Cphamn1_0299), as in step 1 of module M00018.
Step 2: 4-Phospho-L-aspartate => L-Aspartate 4-semialdehyde. Reaction R02291 (Cphamn1_2183), as in step 2 of module M00018.
Step 3: L-Aspartate 4-semialdehyde => L-Homoserine. Reaction R01773 (Cphamn1_0299), as in step 3 of module M00018. Alternatively: Reaction R01775 (Cphamn1_0299), as in step 3 of module M00018.
Step 4: L-Homoserine => O-Succinyl-L-homoserine. Succinyl-CoA + L-Homoserine <=> CoA + O-Succinyl-L-homoserine (R01777, EC 2.3.1.46). Catalysed by homoserine O-acetyltransferase/O-succinyltransferase: Cphamn1_0820.
Step 5: O-Succinyl-L-homoserine => L-Cystathionine. Reaction R03260. No gene is listed for this step.
Step 6: From the product of step 3: L-Homoserine => O-Phospho-L-homoserine. Reaction R01771 (Cphamn1_0296), as in step 4 of module M00018.
Step 7: O-Phospho-L-homoserine => L-Cystathionine. Reaction R13363. No gene is listed for this step.
Step 8: L-Cystathionine => L-Homocysteine. Reaction R01286. No gene is listed for this step.
Step 9: L-Homocysteine => L-Methionine. 5-Methyltetrahydrofolate + L-Homocysteine <=> Tetrahydrofolate + L-Methionine (R00946, EC 2.1.1.13). Catalysed by 5-methyltetrahydrofolate--homocysteine methyltransferase: Cphamn1_2093.

Shikimate pathway, phosphoenolpyruvate + erythrose-4P => chorismate (module M00022, partly present)
Step 1: Phosphoenolpyruvate + D-Erythrose 4-phosphate => 2-Dehydro-3-deoxy-D-arabino-heptonate 7-phosphate. Phosphoenolpyruvate + D-Erythrose 4-phosphate + H2O <=> 2-Dehydro-3-deoxy-D-arabino-heptonate 7-phosphate + Orthophosphate (R01826, EC 2.5.1.54). Catalysed by 3-deoxy-7-phosphoheptulonate synthase: Cphamn1_1126.
Step 2: 2-Dehydro-3-deoxy-D-arabino-heptonate 7-phosphate => 3-Dehydroquinate. 2-Dehydro-3-deoxy-D-arabino-heptonate 7-phosphate <=> 3-Dehydroquinate + Orthophosphate (R03083, EC 4.2.3.4). Catalysed by 3-dehydroquinate synthase: Cphamn1_0959.
Step 3: 3-Dehydroquinate => 3-Dehydroshikimate. 3-Dehydroquinate <=> 3-Dehydroshikimate + H2O (R03084, EC 4.2.1.10). Catalysed by 3-dehydroquinate dehydratase II: Cphamn1_1436.
Step 4: 3-Dehydroshikimate => Shikimate. Reaction R02413. No gene is listed for this step.
Step 5: Shikimate => Shikimate 3-phosphate. ATP + Shikimate <=> ADP + Shikimate 3-phosphate (R02412, EC 2.7.1.71). Catalysed by shikimate kinase: Cphamn1_0960.
Step 6: Shikimate 3-phosphate => 5-O-(1-Carboxyvinyl)-3-phosphoshikimate. Phosphoenolpyruvate + Shikimate 3-phosphate <=> Orthophosphate + 5-O-(1-Carboxyvinyl)-3-phosphoshikimate (R03460, EC 2.5.1.19). Catalysed by 3-phosphoshikimate 1-carboxyvinyltransferase: Cphamn1_2175.
Step 7: 5-O-(1-Carboxyvinyl)-3-phosphoshikimate => Chorismate. 5-O-(1-Carboxyvinyl)-3-phosphoshikimate <=> Chorismate + Orthophosphate (R01714, EC 4.2.3.5). Catalysed by chorismate synthase: Cphamn1_0922.

Glycolysis, core module involving three-carbon compounds (module M00002, partly present)
Step 1: Glycerone phosphate <=> D-Glyceraldehyde 3-phosphate. D-Glyceraldehyde 3-phosphate <=> Glycerone phosphate (R01015, EC 5.3.1.1). Catalysed by triosephosphate isomerase (TIM): Cphamn1_0908.
Step 2: D-Glyceraldehyde 3-phosphate <=> 3-Phospho-D-glyceroyl phosphate. D-Glyceraldehyde 3-phosphate + Orthophosphate + NAD+ <=> 3-Phospho-D-glyceroyl phosphate + NADH + H+ (R01061, EC 1.2.1.12). Catalysed by glyceraldehyde 3-phosphate dehydrogenase (phosphorylating): Cphamn1_0857.
Step 3: 3-Phospho-D-glyceroyl phosphate <=> 3-Phospho-D-glycerate. ATP + 3-Phospho-D-glycerate <=> ADP + 3-Phospho-D-glyceroyl phosphate (R01512, EC 2.7.2.3). Catalysed by phosphoglycerate kinase: Cphamn1_2535.
Step 4: 3-Phospho-D-glycerate <=> 2-Phospho-D-glycerate. 2-Phospho-D-glycerate <=> 3-Phospho-D-glycerate (R01518, EC 5.4.2.11). Catalysed by 2,3-bisphosphoglycerate-dependent phosphoglycerate mutase: Cphamn1_0671.
Step 5: 2-Phospho-D-glycerate <=> Phosphoenolpyruvate. 2-Phospho-D-glycerate <=> Phosphoenolpyruvate + H2O (R00658, EC 4.2.1.11). Catalysed by enolase 1/2/3: Cphamn1_0309.
Step 6: Phosphoenolpyruvate => Pyruvate. Reaction R00200. No gene is listed for this step.

Isoleucine biosynthesis, pyruvate => 2-oxobutanoate (module M00535, partly present)
Step 1: Pyruvate => (R)-2-Methylmalate. Reaction R07399. No gene is listed for this step.
Step 2: (R)-2-Methylmalate => 2-Methylmaleate. (R)-2-Methylmalate <=> 2-Methylmaleate + H2O (R03896, EC 4.2.1.35). Catalysed by 3-isopropylmalate/(R)-2-methylmalate dehydratase large subunit: Cphamn1_1722; 3-isopropylmalate/(R)-2-methylmalate dehydratase small subunit: Cphamn1_1723.
Step 3: 2-Methylmaleate => D-erythro-3-Methylmalate. 2-Methylmaleate + H2O <=> D-erythro-3-Methylmalate (R03898, EC 4.2.1.35). Catalysed by 3-isopropylmalate/(R)-2-methylmalate dehydratase large subunit: Cphamn1_1722; 3-isopropylmalate/(R)-2-methylmalate dehydratase small subunit: Cphamn1_1723.
Step 4: D-erythro-3-Methylmalate => 2-Oxobutanoate. 2-Oxobutanoate + CO2 + NADH + H+ <=> D-erythro-3-Methylmalate + NAD+ (R00994, EC 1.1.1.85). Catalysed by 3-isopropylmalate dehydrogenase: Cphamn1_1720.

Formaldehyde assimilation, ribulose monophosphate pathway (module M00345, partly present)
Step 1: D-Ribulose 5-phosphate + Formaldehyde <=> D-arabino-Hex-3-ulose 6-phosphate. Reaction R05338. No gene is listed for this step.
Step 2: D-arabino-Hex-3-ulose 6-phosphate <=> D-Fructose 6-phosphate. Reaction R05339. No gene is listed for this step.
Step 3: D-Fructose 6-phosphate <=> D-Fructose 1,6-bisphosphate. ATP + D-Fructose 6-phosphate <=> ADP + D-Fructose 1,6-bisphosphate (R00756, EC 2.7.1.11). Catalysed by 6-phosphofructokinase 1: Cphamn1_0608.
Step 4: D-Fructose 1,6-bisphosphate <=> D-Glyceraldehyde 3-phosphate. D-Fructose 1,6-bisphosphate <=> Glycerone phosphate + D-Glyceraldehyde 3-phosphate (R01068, EC 4.1.2.13). Catalysed by fructose-bisphosphate aldolase, class II: Cphamn1_1325.

Further reactions
- L-Methionine => S-Adenosyl-L-methionine. Orthophosphate + Diphosphate + S-Adenosyl-L-methionine <=> ATP + L-Methionine + H2O (R00177, EC 2.5.1.6). Catalysed by S-adenosylmethionine synthetase: Cphamn1_1640, Cphamn1_1822.
- Prephenate => Phenylpyruvate. Prephenate <=> Phenylpyruvate + H2O + CO2 (R01373, EC 4.2.1.51). Catalysed by prephenate dehydratase: Cphamn1_0541.
- Phenylpyruvate => L-Phenylalanine. L-Phenylalanine + 2-Oxoglutarate <=> Phenylpyruvate + L-Glutamate (R00694, EC 2.6.1.1, 2.6.1.9). Catalysed by aspartate aminotransferase: Cphamn1_1110; histidinol-phosphate aminotransferase: Cphamn1_1096.
- Prephenate => 3-(4-Hydroxyphenyl)pyruvate. Prephenate + NAD+ <=> 3-(4-Hydroxyphenyl)pyruvate + CO2 + NADH + H+ (R01728, EC 1.3.1.12). Catalysed by prephenate dehydrogenase: Cphamn1_2431.
- 3-(4-Hydroxyphenyl)pyruvate => L-Tyrosine. L-Tyrosine + 2-Oxoglutarate <=> 3-(4-Hydroxyphenyl)pyruvate + L-Glutamate (R00734, EC 2.6.1.1, 2.6.1.9). Catalysed by aspartate aminotransferase: Cphamn1_1110; histidinol-phosphate aminotransferase: Cphamn1_1096.
- L-Arogenate => L-Phenylalanine. L-Arogenate <=> L-Phenylalanine + H2O + CO2 (R00691, EC 4.2.1.51). Catalysed by prephenate dehydratase: Cphamn1_0541.
- L-Serine + L-Homocysteine => L-Cystathionine. L-Serine + L-Homocysteine <=> L-Cystathionine + H2O (R01290, EC 4.2.1.22). Catalysed by cystathionine beta-synthase: Cphamn1_2178.
- D-Ribose 5-phosphate => 5-Phospho-alpha-D-ribose 1-diphosphate. ATP + D-Ribose 5-phosphate <=> AMP + 5-Phospho-alpha-D-ribose 1-diphosphate (R01049, EC 2.7.6.1). Catalysed by ribose-phosphate pyrophosphokinase: Cphamn1_0985.
- Pyruvate => Oxaloacetate. ATP + Pyruvate + HCO3- <=> ADP + Orthophosphate + Oxaloacetate (R00344, EC 6.4.1.1). Catalysed by pyruvate carboxylase subunit B: Cphamn1_1200.
- 3-Methyl-2-oxobutanoic acid => alpha-Isopropylmalate. alpha-Isopropylmalate + CoA <=> Acetyl-CoA + 3-Methyl-2-oxobutanoic acid + H2O (R01213, EC 2.3.3.13). Catalysed by 2-isopropylmalate synthase: Cphamn1_0193, Cphamn1_1721, Cphamn1_1724.
- alpha-Isopropylmalate => (2R,3S)-3-Isopropylmalate. (2R,3S)-3-Isopropylmalate <=> alpha-Isopropylmalate (R10170, EC 4.2.1.33). Catalysed by 3-isopropylmalate/(R)-2-methylmalate dehydratase large subunit: Cphamn1_1722; 3-isopropylmalate/(R)-2-methylmalate dehydratase small subunit: Cphamn1_1723.
- (2R,3S)-3-Isopropylmalate => 4-Methyl-2-oxopentanoate. (2R,3S)-3-Isopropylmalate + NAD+ <=> 4-Methyl-2-oxopentanoate + CO2 + NADH + H+ (R10052, EC 1.1.1.85). Catalysed by 3-isopropylmalate dehydrogenase: Cphamn1_1720.
- L-Aspartate <=> Oxaloacetate. L-Aspartate + 2-Oxoglutarate <=> Oxaloacetate + L-Glutamate (R00355, EC 2.6.1.1). Catalysed by aspartate aminotransferase: Cphamn1_1110.
- L-Glutamate => L-Glutamine. ATP + L-Glutamate + Ammonia <=> ADP + Orthophosphate + L-Glutamine (R00253, EC 6.3.1.2). Catalysed by glutamine synthetase: Cphamn1_0953.
- L-Glutamine => L-Glutamate. 2 L-Glutamate + NADP+ <=> L-Glutamine + 2-Oxoglutarate + NADPH + H+ (R00114, EC 1.4.1.13). Catalysed by glutamate synthase (NADPH) large chain: Cphamn1_0672; glutamate synthase (NADPH) small chain: Cphamn1_0455, Cphamn1_0673.
- Glycine <=> L-Serine. 5,10-Methylenetetrahydrofolate + Glycine + H2O <=> Tetrahydrofolate + L-Serine (R00945, EC 2.1.2.1). Catalysed by glycine hydroxymethyltransferase: Cphamn1_0630.
- 2-Oxoglutarate <=> L-Glutamate. L-Alanine + 2-Oxoglutarate <=> Pyruvate + L-Glutamate (R00258, EC 2.6.1.2). Catalysed by alanine-synthesizing transaminase: Cphamn1_1781.
- (S)-1-Pyrroline-5-carboxylate => L-Proline. L-Proline + NAD+ <=> (S)-1-Pyrroline-5-carboxylate + NADH + H+ (R01248, EC 1.5.1.2). Catalysed by pyrroline-5-carboxylate reductase: Cphamn1_2357.
- O-Phospho-L-serine => L-Cysteine. O-Phospho-L-serine + Hydrogen sulfide <=> L-Cysteine + Orthophosphate (R07274, EC 2.5.1.47). Catalysed by cysteine synthase: Cphamn1_0642, Cphamn1_2233.
- L-Histidinol => L-Histidine. L-Histidinol + 2 NAD+ + H2O <=> L-Histidine + 2 NADH + 2 H+ (R01158, EC 1.1.1.23). Catalysed by histidinol dehydrogenase: Cphamn1_1819.
- L-Leucine <=> 4-Methyl-2-oxopentanoate. L-Leucine + 2-Oxoglutarate <=> 4-Methyl-2-oxopentanoate + L-Glutamate (R01090, EC 2.6.1.42). Catalysed by branched-chain amino acid aminotransferase: Cphamn1_0607.

Modules complete in this genome
- Valine/isoleucine biosynthesis, pyruvate => valine / 2-oxobutanoate => isoleucine (M00019)
- Serine biosynthesis, glycerate-3P => serine (M00020)
- Cysteine biosynthesis, serine => cysteine (M00021)
- Tryptophan biosynthesis, chorismate => tryptophan (M00023)
- Ornithine biosynthesis, glutamate => ornithine (M00028)
- Citrate cycle, first carbon oxidation, oxaloacetate => 2-oxoglutarate (M00010)
- PRPP biosynthesis, ribose-5P => PRPP (M00005)
- Pentose phosphate pathway, non-oxidative phase, fructose-6P => ribose-5P (M00007)
- Proline biosynthesis, glutamate => proline (M00015)
- Threonine biosynthesis, aspartate => homoserine => threonine (M00018)
- Leucine biosynthesis, 2-oxoisovalerate => 2-oxoisocaproate (M00432)
- Arginine biosynthesis, ornithine => arginine (M00844)
